filtered-Reactions.tbl (DriesClose/Validation-PaRMMoSaHN): L-homoserine biosynthesis
Organism: an organism or community that the file does not name
4 reactions and 3 genes.

- ATP + L-Aspartate <-> ADP + 4-Phospho-L-aspartate in the cytosol. ATP:L-aspartate 4-phosphotransferase (EC 2.7.2.4), encoded by EABAIN_04025.
- Phosphate + NADP + L-Aspartate4-semialdehyde <-> H+ + NADPH + 4-Phospho-L-aspartate in the cytosol. L-Aspartate-4-semialdehyde:NADP+ oxidoreductase (phosphorylating) (EC 1.2.1.11), encoded by EABAIN_08735.
- H+ + NADH + L-Aspartate4-semialdehyde -> NAD + L-Homoserine in the cytosol. L-Homoserine:NAD+ oxidoreductase (EC 1.1.1.3), encoded by EABAIN_06180.
- H+ + NADPH + L-Aspartate4-semialdehyde -> NADP + L-Homoserine in the cytosol. L-Homoserine:NADP+ oxidoreductase (EC 1.1.1.3), encoded by EABAIN_06180.